Nicotinate and nicotinamide metabolism in Selenomonas sputigena
Subsystem of 69823.0 (lanl/friendlyNets), a genome-scale metabolic model of Selenomonas sputigena. It holds 15 reactions and 12 genes.
The model file names no subsystems; reactions are grouped by the subsystem or pathway that their identifiers have in BiGG, VMH, KEGG or MetaCyc, so a group may be only a fragment of its pathway.

1. Nicotinamide ribonucleotide phosphohydrolase (rxn01670_c0), EC 3.1.3.5
   Nicotinamide ribonucleotide + H2O -> N-Ribosylnicotinamide + Phosphate  (cytosol)
   Genes: WP_265071553.1 or WP_265071503.1

2. N-Ribosylnicotinamide:orthophosphate ribosyltransferase (rxn01646_c0), EC 2.4.2.1
   Phosphate + N-Ribosylnicotinamide <-> H+ + Nicotinamide + Ribose 1-phosphate  (cytosol)
   Genes: WP_265071731.1

3. Nicotinamide amidohydrolase (rxn00938_c0), EC 3.5.1.19, 3.5.1.4
   Nicotinamide + H2O -> Niacin + NH3  (cytosol)
   Genes: WP_265070523.1

4. nicotinic acid mononucleotide pyrophosphorylase (rxn08981_c0), EC 2.4.2.11, 6.3.4.21
   H2O + ATP + PRPP + Niacin -> ADP + Phosphate + PPi + H+ + Nicotinate ribonucleotide  (cytosol)
   Genes: WP_265070517.1

5. Nicotinate D-ribonucleotide phosphohydrolase (rxn02400_c0), EC 3.1.3.5
   Nicotinate ribonucleotide + H2O -> Nicotinate D-ribonucleoside + Phosphate  (cytosol)
   Genes: WP_265071553.1 or WP_265070509.1 or WP_265070749.1 or WP_265070202.1 or WP_265071503.1

6. Nicotinate D-ribonucleoside:orthophosphate ribosyltransferase (rxn01647_c0), EC 2.4.2.1
   Phosphate + Nicotinate D-ribonucleoside <-> H+ + Niacin + Ribose 1-phosphate  (cytosol)
   Genes: WP_265071731.1

7. Nicotinate D-ribonucleotide:diphosphate phosphoribosyltransferase (rxn01265_c0), EC 2.4.2.11
   PPi + Nicotinate ribonucleotide <-> PRPP + Niacin  (cytosol)
   Genes: WP_265070517.1

8. Nicotinate-nucleotide:pyrophosphate phosphoribosyltransferase (carboxylating) (rxn02402_c0), EC 2.4.2.19
   H+ + PRPP + Quinolinate -> CO2 + PPi + Nicotinate ribonucleotide  (cytosol)

9. Nicotinamide-D-ribonucleotide amidohydrolase (rxn01669_c0), EC 3.5.1.42
   H2O + Nicotinamide ribonucleotide <-> NH3 + Nicotinate ribonucleotide  (cytosol)
   Genes: WP_265071447.1

10. ATP:nicotinamide-nucleotide adenylyltransferase (rxn02155_c0), EC 2.7.7.1, 2.7.7.18
   ATP + Nicotinate ribonucleotide <-> Deamido-NAD + PPi  (cytosol)
   Genes: WP_265070045.1

11. deamido-NAD+:ammonia ligase (AMP-forming) (rxn00138_c0), EC 6.3.1.5, 6.3.5.1
   ATP + NH3 + Deamido-NAD -> NAD + PPi + AMP + 2 H+  (cytosol)
   Genes: WP_265070022.1

12. ATP:nicotinamide-nucleotide adenylyltransferase (rxn00105_c0), EC 2.7.7.1, 2.7.7.18
   ATP + Nicotinamide ribonucleotide -> NAD + PPi  (cytosol)
   Genes: WP_265070045.1

13. ATP:NAD+ 2'-phosphotransferase (rxn00077_c0), EC 2.7.1.23
   ATP + NAD -> NADP + ADP + H+  (cytosol)
   Genes: WP_009646014.1

14. L-aspartate:oxygen oxidoreductase (rxn00338_c0), EC 1.4.3.16
   O2 + L-Aspartate -> H2O2 + H+ + Iminoaspartate  (cytosol)

15. glycerone phosphate:iminosuccinate alkyltransferase (cyclizing) (rxn02988_c0), EC 2.5.1.72
   Iminoaspartate + Glycerone-phosphate -> 2 H2O + Phosphate + Quinolinate  (cytosol)

Genes: WP_265071553.1, WP_265070509.1, WP_265070749.1, WP_265070202.1, WP_265071503.1, WP_265071447.1, WP_265070523.1, WP_265070045.1, WP_265071731.1, WP_265070517.1, WP_009646014.1, WP_265070022.1